1403336.3 (emmamglass/Bacterial_Pathogens_GENRE_Database): Aminoacyl-tRNA biosynthesis
Organism: Porphyromonas gingivalis AJW4
21 reactions and 27 genes.
The model file names no subsystems; reactions are grouped by the subsystem or pathway that their identifiers have in BiGG, VMH, KEGG or MetaCyc, so a group may be only a fragment of its pathway.
Gene identifiers with a prefix, such as pgi:PG_1771, appear to be sequence matches in KEGG and can belong to other species.

- tRNA(Phe) + ATP + L-Phenylalanine ⇌ L-Phenylalanyl-tRNA(Phe) + PPi + AMP + H+ in the cytosol. L-Phenylalanine:tRNA(Ala) ligase (AMP-forming) (EC 6.1.1.20), encoded by pgi:PG_1771 or pgn:PGN_2045.
- tRNA(Thr) + ATP + L-Threonine ⇌ L-Threonyl-tRNA(Thr) + PPi + AMP + 2 H+ in the cytosol. L-Threonine:tRNA(Thr) ligase (AMP-forming) (EC 6.1.1.3), encoded by pgt:PGTDC60_0909.
- L-Valine + tRNA(Val) + ATP ⇌ L-Valyl-tRNA(Val) + PPi + AMP + H+ in the cytosol. L-Valine:tRNAVal ligase (AMP-forming) (EC 6.1.1.9), encoded by pgn:PGN_1229.
- L-Isoleucine + tRNA(Ile) + ATP ⇌ L-Isoleucyl-tRNA(Ile) + PPi + AMP + H+ in the cytosol. Isoleucyl-tRNA synthetase (EC 6.1.1.5), encoded by pgt:PGTDC60_0705 or sms:SMDSEM_019.
- tRNA(Gly) + ATP + Glycine ⇌ Glycyl-tRNA(Gly) + PPi + AMP + H+ in the cytosol. Glycine:tRNA(Gly) ligase (AMP-forming) (EC 6.1.1.14), encoded by pgi:PG_2165.
- tRNA(Lys) + ATP + L-Lysine ⇌ L-Lysyl-tRNA + PPi + AMP in the cytosol. L-Lysine:tRNALys ligase (AMP-forming) (EC 6.1.1.6), encoded by sng:SNE_A16900 or pgn:PGN_1157 or ahk:NCTC10172_01115 or aol:S58_07050.
- tRNA(Asp) + ATP + L-Aspartate ⇌ L-Aspartyl-tRNA(Asp) + PPi + AMP + H+ in the cytosol. Aspartyl-tRNA synthetase (EC 6.1.1.12, 6.1.1.23), encoded by pgi:PG_0153.
- L-Leucine + tRNA(Leu) + ATP ⇌ L-Leucyl-tRNA + PPi + AMP + H+ in the cytosol. L-Leucine:tRNA(Leu) ligase (AMP-forming) (EC 6.1.1.4), encoded by pgt:PGTDC60_1912.
- L-Histidine + tRNA(His) + ATP ⇌ L-Histidyl-tRNA(His) + PPi + AMP + H+ in the cytosol. Histidyl-tRNA synthetase (EC 6.1.1.21), encoded by pgi:PG_2062.
- tRNA(Cys) + ATP + L-Cysteine ⇌ L-Cysteinyl-tRNA(Cys) + PPi + AMP + H+ in the cytosol. L-Cysteine:tRNA(Cys) ligase (AMP-forming) (EC 6.1.1.16), encoded by pgt:PGTDC60_0138.
- tRNA(Tyr) + ATP + L-Tyrosine ⇌ L-Tyrosyl-tRNA(Tyr) + PPi + AMP + H+ in the cytosol. L-Tyrosine:tRNA(Tyr) ligase (AMP-forming) (EC 6.1.1.1), encoded by mbc:MYB_02065 or pgn:PGN_0360.
- tRNA(Asn) + ATP + L-Asparagine ⇌ Asn-tRNA(Asn) + PPi + AMP + H+ in the cytosol. Asparaginyl-Trna Synthetase, Miotchondrial (EC 6.1.1.22), encoded by pgi:PG_1121.
- tRNA(Met) + ATP + L-Methionine ⇌ PPi + AMP + H+ + L-Methionyl-tRNA in the cytosol. L-Methionine:tRNAMet ligase (AMP-forming) (EC 6.1.1.10), encoded by pgt:PGTDC60_0445.
- ATP + L-Glutamine + tRNA(Gln) ⇌ Gln-tRNA(Gln) + PPi + AMP + H+ in the cytosol. L-Glutamine:tRNA(Gln) ligase (AMP-forming) (EC 6.1.1.18), encoded by pgi:PG_1951.
- Glu-tRNA(Gln) + H2O + ATP + L-Glutamine ⇌ Gln-tRNA(Gln) + ADP + Phosphate + L-Glutamate + H+ in the cytosol. Glu-Trna(Gln):L-Glutamine Amido-Ligase(Adp-Forming) (EC 6.3.5.7), encoded by msi:Msm_0335.
- tRNA(Gln) + ATP + L-Glutamate ⇌ PPi + AMP + Glu-tRNA(Gln) in the cytosol. Glutamate-Trna Ligase (Glutamyl-Trna Synthetase) (Glurs), Putative (EC 6.1.1.24), encoded by pgt:PGTDC60_0732.
- tRNA(Pro) + L-Proline + ATP ⇌ L-Prolyl-tRNA(Pro) + PPi + AMP + 2 H+ in the cytosol. L-Proline:tRNA(Pro) ligase (AMP-forming) (EC 6.1.1.15), encoded by pgn:PGN_0987.
- tRNA(Arg) + ATP + L-Arginine ⇌ L-Arginyl-tRNA + PPi + AMP + H+ in the cytosol. Arginyl-tRNA synthetase (EC 6.1.1.19), encoded by pgt:PGTDC60_0547.
- tRNA(Ser) + ATP + L-Serine ⇌ L-Seryl-tRNA(Ser) + PPi + AMP + 2 H+ in the cytosol. L-Serine:tRNA(Ser) ligase (AMP-forming) (EC 6.1.1.11), encoded by pgi:PG_0316.
- tRNA(Trp) + ATP + L-Tryptophan ⇌ L-Tryptophanyl-tRNA(Trp) + PPi + AMP + H+ in the cytosol. L-Tryptophan -tRNA(Trp) ligase (AMP-forming) (EC 6.1.1.2), encoded by pgi:PG_2085.
- tRNA(Ala) + ATP + L-Alanine ⇌ L-Alanyl-tRNA + PPi + AMP + H+ in the cytosol. Alanine---Trna Ligase (EC 6.1.1.7), encoded by pgi:PG_1246.

Genes: pgi:PG_1771, pgn:PGN_2045, pgt:PGTDC60_0909, pgn:PGN_1229, pgt:PGTDC60_0705, sms:SMDSEM_019, pgi:PG_2165, sng:SNE_A16900, pgn:PGN_1157, ahk:NCTC10172_01115, aol:S58_07050, pgi:PG_0153, pgt:PGTDC60_1912, msi:Msm_0335, pgt:PGTDC60_0732, pgi:PG_2062, pgt:PGTDC60_0138, mbc:MYB_02065, pgn:PGN_0360, pgi:PG_1121, pgt:PGTDC60_0445, pgi:PG_1951, pgn:PGN_0987, pgt:PGTDC60_0547, pgi:PG_0316, pgi:PG_2085, pgi:PG_1246